De Novo Triacylglycerol Biosynthesis TG(22:1(13Z)/18:1(11Z)/24:1(15Z)) (PW138556)

Organism: Mus musculus
Category: Metabolic
Propagated by homology from PW024401

Description:
A triglyceride (TG, triacylglycerol, TAG, or triacylglyceride) is an ester derived from glycerol and three fatty acids. Triglycerides are the main constituents of body fat in humans and other animals, as well as vegetable fat. They are also present in the blood to enable the bidirectional transference of adipose fat and blood glucose from the liver, and are a major component of human skin oils. (Wikipedia) De novo biosynthesis of triglycerides is also known as the phosphatidic acid pathway, and it is mainly associated with the liver and adipose tissue. All membrane-localized enzymes are coloured dark green in the image. First, dihydroxyacetone phosphate (or glycerone phosphate) from glycolysis is used by the cytosolic enzyme glycerol-3-phosphate dehydrogenase [NAD(+)] to synthesize sn-glycerol 3-phosphate. Second, the mitochondrial outer membrane enzyme glycerol-3-phosphate acyltransferase esterifies an acyl-group to the sn-1 position of sn-glycerol 3-phosphate to form 1-acyl-sn-glycerol 3-phosphate (lysophosphatidic acid or LPA). The next three steps are localized to the endoplasmic reticulum membrane. The enzyme 1-acyl-sn-glycerol-3-phosphate acyltransferase converts LPA into phosphatidic acid (1,2-diacyl-sn-glycerol 3-phosphate) by esterifying an acyl-group to the sn-2 position of the glycerol backbone. Next, magnesium-dependent phosphatidate phosphatase catalyzes the conversion of phosphatidic acid into diacylglycerol. Last, the enzyme diacylglycerol O-acyltransferase synthesizes triacylglycerol from diacylglycerol and a fatty acyl-CoA.

Proteins:
Glycerol-3-phosphate dehydrogenase [NAD(+)], cytoplasmic (Gpd1, P13707); Glycerol-3-phosphate dehydrogenase [NAD(+)], cytoplasmic (Gpd1, Q5DTS5); Glycerol-3-phosphate acyltransferase; 1-acyl-sn-glycerol-3-phosphate acyltransferase

Genes in the diagram:
Gpam, Agpat1, Lpin1, Dgat1

Metabolites:
cis-Vaccenoyl-CoA; Coenzyme A; DG(22:1(13Z)/18:1(11Z)/0:0); Dihydroxyacetone phosphate; Erucoyl-CoA; Glycerol 3-phosphate; Hydrogen Ion; LysoPA(22:1(13Z)/0:0); NAD; NADH; Nervonoyl-CoA; PA(22:1(13Z)/18:1(11Z)); Phosphate; TG(22:1(13Z)/18:1(11Z)/24:1(15Z)); Water

Reactions among these elements:
1. Dihydroxyacetone phosphate + NADH => Glycerol 3-phosphate + NAD; catalyst: Glycerol-3-phosphate dehydrogenase [NAD(+)], cytoplasmic (Gpd1)
2. Erucoyl-CoA + Glycerol 3-phosphate => Coenzyme A + LysoPA(22:1(13Z)/0:0); catalyst: Glycerol-3-phosphate acyltransferase (Gpam)
3. LysoPA(22:1(13Z)/0:0) + cis-Vaccenoyl-CoA => Coenzyme A + PA(22:1(13Z)/18:1(11Z)); catalyst: 1-Acyl-sn-glycerol-3-phosphate acyltransferase
4. PA(22:1(13Z)/18:1(11Z)) + Water => DG(22:1(13Z)/18:1(11Z)/0:0) + Phosphate; catalyst: Phosphatidate phosphatase
5. DG(22:1(13Z)/18:1(11Z)/0:0) + Nervonoyl-CoA => TG(22:1(13Z)/18:1(11Z)/24:1(15Z)) + Coenzyme A; catalyst: Diacylglycerol O-acyltransferase